Cardiolipin Biosynthesis CL(22:5(4Z,7Z,10Z,13Z,16Z)/18:0/18:1(9Z)/18:1(9Z)) (SMP0238931)

Organism: Homo sapiens
Category: Metabolite Pathway / Metabolic

Summary:
Cardiolipin (CL) is an important component of the inner mitochondrial membrane where it constitutes about 20% of the total lipid composition. It is essential for the optimal function of numerous enzymes that are involved in mitochondrial energy metabolism (Wikipedia). Cardiolipin biosynthesis occurs mainly in the mitochondria, but there also exists an alternative synthesis route for CDP-diacylglycerol that takes place in the endoplasmic reticulum. This second route may supplement this pathway. All membrane-localized enzymes are coloured dark green in the image. First, dihydroxyacetone phosphate (or glycerone phosphate) from glycolysis is used by the cytosolic enzyme glycerol-3-phosphate dehydrogenase [NAD(+)] to synthesize sn-glycerol 3-phosphate. Second, the mitochondrial outer membrane enzyme glycerol-3-phosphate acyltransferase esterifies an acyl-group to the sn-1 position of sn-glycerol 3-phosphate to form 1-acyl-sn-glycerol 3-phosphate (lysophosphatidic acid or LPA). Third, the enzyme 1-acyl-sn-glycerol-3-phosphate acyltransferase converts LPA into phosphatidic acid (PA or 1,2-diacyl-sn-glycerol 3-phosphate) by esterifying an acyl-group to the sn-2 position of the glycerol backbone. PA is then transferred to the inner mitochondrial membrane to continue cardiolipin synthesis. Fourth, magnesium-dependent phosphatidate cytidylyltransferase catalyzes the conversion of PA into CDP-diacylglycerol. Fifth, CDP-diacylglycerol--glycerol-3-phosphate 3-phosphatidyltransferase synthesizes phosphatidylglycerophosphate (PGP). Sixth, phosphatidylglycerophosphatase and protein-tyrosine phosphatase dephosphorylates PGP to form phosphatidylglycerol (PG). Last, cardiolipin synthase catalyzes the synthesis of cardiolipin by transferring a phosphatidyl group from a second CDP-diacylglycerol to PG. It requires a divalent metal cation cofactor.

Reactions among these elements:
1. Dihydroxyacetone phosphate + NADH => Glycerol 3-phosphate + NAD; enzyme: Glycerol-3-phosphate dehydrogenase [NAD(+)], cytoplasmic (GPD1)
2. Osbondoyl-CoA + Glycerol 3-phosphate => Coenzyme A + LysoPA(22:5(4Z,7Z,10Z,13Z,16Z)/0:0); enzyme: Glycerol-3-phosphate acyltransferase (GPAM)
3. LysoPA(22:5(4Z,7Z,10Z,13Z,16Z)/0:0) + Stearoyl-CoA => PA(22:5(4Z,7Z,10Z,13Z,16Z)/18:0) + Coenzyme A; enzyme: 1-Acyl-sn-glycerol-3-phosphate acyltransferase epsilon (AGPAT5)
4. Cytidine triphosphate + PA(22:5(4Z,7Z,10Z,13Z,16Z)/18:0) => Pyrophosphate + CDP-DG(22:5(4Z,7Z,10Z,13Z,16Z)/18:0); enzyme: Phosphatidate cytidylyltransferase 2 (CDS2)
5. CDP-DG(22:5(4Z,7Z,10Z,13Z,16Z)/18:0) + Glycerol 3-phosphate => PGP(22:5(4Z,7Z,10Z,13Z,16Z)/18:0) + Cytidine monophosphate; enzyme: CDP-diacylglycerol--glycerol-3-phosphate 3-phosphatidyltransferase, mitochondrial (PGS1)

Proteins:
Glycerol-3-phosphate dehydrogenase [NAD(+)], cytoplasmic (GPD1, P21695); 1-Acyl-sn-glycerol-3-phosphate acyltransferase epsilon (AGPAT5, Q9NUQ2); Phosphatidate cytidylyltransferase 2 (CDS2, O95674); CDP-diacylglycerol--glycerol-3-phosphate 3-phosphatidyltransferase, mitochondrial (PGS1, Q32NB8); Phosphatidylglycerophosphatase and protein-tyrosine phosphatase 1 (PTPMT1, Q8WUK0); Cardiolipin synthase (CRLS1, Q9UJA2); Glycerol-3-phosphate acyltransferase

Genes in the diagram:
GPAM

Metabolites:
CDP-DG(18:1(9Z)/18:1(9Z)); CDP-DG(22:5(4Z,7Z,10Z,13Z,16Z)/18:0); Coenzyme A; Cytidine monophosphate; Cytidine triphosphate; Dihydroxyacetone phosphate; Glycerol 3-phosphate; Hydrogen Ion; LysoPA(22:5(4Z,7Z,10Z,13Z,16Z)/0:0); NAD; NADH; Osbondoyl-CoA; PA(22:5(4Z,7Z,10Z,13Z,16Z)/18:0); PG(16:0/16:0); PGP(22:5(4Z,7Z,10Z,13Z,16Z)/18:0); Phosphate; Pyrophosphate; Stearoyl-CoA; Water

References:
PMID 16678169, PMID 21173190, PMID 22409430, PMID 16460752, PMID 24549054, PMID 7772607, PMID 14702039, PMID 17974005